One subsystem of protein (tomstoten/bionetwork_project), a genome-scale metabolic model of an organism or community that the file does not name: 3 reactions and 1 gene.
The model file names no subsystems; reactions are grouped by the subsystem or pathway that their identifiers have in BiGG, VMH, KEGG or MetaCyc, so a group may be only a fragment of its pathway.

reaction | equation | compartment | EC | gene rule | PMID
GLUN | H2O + L-Glutamine -> NH3 + L-Glutamate | cytosol | 3.5.1.2, 3.5.1.38, 6.3.5.4 | haxi:HAALTHF_04080n | -
L-aspartate:L-glutamine amido-ligase (AMP-forming) | H2O + ATP + L-Aspartate + L-Glutamine -> PPi + AMP + L-Glutamate + 2 H+ + L-Asparagine | cytosol | 6.3.5.4 | - | -
L-Aspartate:ammonia ligase (AMP-forming) | ATP + NH3 + L-Aspartate -> PPi + AMP + 2 H+ + L-Asparagine | cytosol | 6.3.1.1, 6.3.5.4 | - | -

Subsystem: Alanine, aspartate and glutamate metabolism